Cardiolipin Biosynthesis CL(8:0/10:0/i-13:0/i-13:0) (SMP0228386)

Organism: Homo sapiens
Category: Metabolite Pathway / Metabolic

Description
Cardiolipin (CL) is an important component of the inner mitochondrial membrane where it constitutes about 20% of the total lipid composition. It is essential for the optimal function of numerous enzymes that are involved in mitochondrial energy metabolism (Wikipedia). Cardiolipin biosynthesis occurs mainly in the mitochondria, but there also exists an alternative synthesis route for CDP-diacylglycerol that takes place in the endoplasmic reticulum. This second route may supplement this pathway. All membrane-localized enzymes are coloured dark green in the image. First, dihydroxyacetone phosphate (or glycerone phosphate) from glycolysis is used by the cytosolic enzyme glycerol-3-phosphate dehydrogenase [NAD(+)] to synthesize sn-glycerol 3-phosphate. Second, the mitochondrial outer membrane enzyme glycerol-3-phosphate acyltransferase esterifies an acyl-group to the sn-1 position of sn-glycerol 3-phosphate to form 1-acyl-sn-glycerol 3-phosphate (lysophosphatidic acid or LPA). Third, the enzyme 1-acyl-sn-glycerol-3-phosphate acyltransferase converts LPA into phosphatidic acid (PA or 1,2-diacyl-sn-glycerol 3-phosphate) by esterifying an acyl-group to the sn-2 position of the glycerol backbone. PA is then transferred to the inner mitochondrial membrane to continue cardiolipin synthesis. Fourth, magnesium-dependent phosphatidate cytidylyltransferase catalyzes the conversion of PA into CDP-diacylglycerol. Fifth, CDP-diacylglycerol--glycerol-3-phosphate 3-phosphatidyltransferase synthesizes phosphatidylglycerophosphate (PGP). Sixth, phosphatidylglycerophosphatase and protein-tyrosine phosphatase dephosphorylates PGP to form phosphatidylglycerol (PG). Last, cardiolipin synthase catalyzes the synthesis of cardiolipin by transferring a phosphatidyl group from a second CDP-diacylglycerol to PG. It requires a divalent metal cation cofactor.

Reactions among these elements
1. Dihydroxyacetone phosphate + NADH => Glycerol 3-phosphate + NAD; enzyme: Glycerol-3-phosphate dehydrogenase [NAD(+)], cytoplasmic (GPD1)
2. Octanoyl-CoA + Glycerol 3-phosphate => Coenzyme A + LysoPA(8:0/0:0); enzyme: Glycerol-3-phosphate acyltransferase (GPAM)

Proteins
Glycerol-3-phosphate dehydrogenase [NAD(+)], cytoplasmic (GPD1, P21695); 1-Acyl-sn-glycerol-3-phosphate acyltransferase epsilon (AGPAT5, Q9NUQ2); Phosphatidate cytidylyltransferase 2 (CDS2, O95674); CDP-diacylglycerol--glycerol-3-phosphate 3-phosphatidyltransferase, mitochondrial (PGS1, Q32NB8); Phosphatidylglycerophosphatase and protein-tyrosine phosphatase 1 (PTPMT1, Q8WUK0); Cardiolipin synthase (CRLS1, Q9UJA2); Glycerol-3-phosphate acyltransferase

Genes in the diagram
GPAM

Metabolites
CDP-DG(i-13:0/i-13:0); Coenzyme A; Cytidine monophosphate; Cytidine triphosphate; Decanoyl-CoA; Dihydroxyacetone phosphate; Glycerol 3-phosphate; Hydrogen Ion; LysoPA(8:0/0:0); NAD; NADH; Octanoyl-CoA; PA(8:0/10:0); PG(16:0/16:0); Phosphate; Pyrophosphate; Water

References
PMID 16678169, PMID 21173190, PMID 22409430, PMID 16460752, PMID 24549054, PMID 7772607, PMID 14702039, PMID 17974005